Peptidoglycan biosynthesis in Kingella kingae KK12
Subsystem of 1305786.3 (emmamglass/ProbioticsAndWomensHealth), a genome-scale metabolic model of Kingella kingae KK12. It holds 8 reactions and 10 genes.
The model file names no subsystems; reactions are grouped by the subsystem or pathway that their identifiers have in BiGG, VMH, KEGG or MetaCyc, so a group may be only a fragment of its pathway.
Identifiers like kki:KKKWG1_1896 are KEGG genes, often of other species, which seem to stand in for this genome's matching genes.

reaction | equation | compartment | EC | gene rule | PMID
Udp-N-Acetylmuramoyl-L-Alanyl-D-Glutamyl-L-Lysine:Alanyl-D-Alanine Ligase (Adp-Forming) | UDP-N-acetylmuramoyl-L-alanyl-D-glutamyl-L-lysine + ATP + Ala-Ala <=> UDP-N-acetylmuramoyl-L-alanyl-D-glutamyl-L-lysyl-D-alanyl-D-alanine + ADP + Phosphate + H+ | cytosol | 6.3.2.10 | kki:KKKWG1_1896 or net:Neut_0908 or halk:CUU95_12670 or hmo:HM1_1592 | -
Undecaprenyl-diphosphate phosphohydrolase | Bactoprenyl diphosphate + H2O => Phosphate + 2 H+ + Undecaprenylphosphate | cytosol | 3.6.1.27 | psed:DM292_00360 or tmai:FVE67_06405 or kki:KKKWG1_0878 | -
Udpmurac(Oyl-L-Ala-D-Gamma-Glu-L-Lys-D-Ala-D-Ala):Undecaprenyl-Phosphate Phospho-N-Acetylmuramoyl-Pentapeptide-Transferase | Undecaprenylphosphate + UDPMurAc(oyl-L-Ala-D-gamma-Glu-L-Lys-D-Ala-D-Ala) <=> MurAc(oyl-L-Ala-D-gamma-Glu-L-Lys-D-Ala-D-Ala)-diphospho- undecaprenol + UMP | cytosol | 2.7.8.13 | kki:KKKWG1_1898 | -
Udp-N-Acetylmuramoyl-L-Alanyl-Gamma-D-Glutamyl-Meso-2,6-Diaminopimeloyl-D-Alanyl-D-Alanine:Undecaprenyl-Phosphate Phospho-N-Acetylmuramoyl-Pentapeptide-Transferase | Undecaprenylphosphate + UDP-N-acetylmuramoyl-L-alanyl-D-glutamyl-6-carboxy-L-lysyl-D-alanyl- D-alanine <=> Undecaprenyl-diphospho-N-acetylmuramoyl-L-alanyl-D-glutamyl-meso-2-6-diaminopimeloyl-D-alanyl-D-alanine + UMP | cytosol | 2.7.8.13 | kki:KKKWG1_1898 | -
Udp-N-Acetyl-D-Glucosamine:Undecaprenyl-Diphospho-N-Acetylmuramoyl-L-Alanyl-Gamma-D-Glutamyl-Meso-2,6-Diaminopimeloyl-D-Alanyl-D-Alanine 4-Beta-N-Acetylglucosaminlytransferase | Undecaprenyl-diphospho-N-acetylmuramoyl-L-alanyl-D-glutamyl-meso-2-6-diaminopimeloyl-D-alanyl-D-alanine + UDP-N-acetylglucosamine <=> Undecaprenyl-diphospho-N-acetylmuramoyl--N-acetylglucosamine-L-ala-D-glu-meso-2-6-diaminopimeloyl-D-ala-D-ala + UDP | cytosol | 2.4.1.227 | lxy:O159_16300 or kki:KKKWG1_1032 | -
Udp-N-Acetyl-D-Glucosamine:N-Acetyl-Alpha-D-Muramyl(Oyl-L-Ala-Gamma-D-Glu-L-Lys-D-Ala-D-Ala)-Diphosphoundecaprenol 4-Beta-N-Acetylglucosaminlytransferase | UDP-N-acetylglucosamine + MurAc(oyl-L-Ala-D-gamma-Glu-L-Lys-D-Ala-D-Ala)-diphospho- undecaprenol <=> Undecaprenyl-diphospho-N-acetylmuramoyl-(N-acetylglucosamine)-L-alanyl-gamma-D-glutamyl-L-lysyl-D-alanyl-D-alanine + UDP | cytosol | 2.4.1.227 | lxy:O159_16300 or kki:KKKWG1_1032 | -
UDP-N-acetylmuramoyl-L-alanyl-D-glutamate:L-lysine ligase | ATP + L-Lysine + UDP-N-acetylmuramoyl-L-alanyl-D-glutamate => UDP-N-acetylmuramoyl-L-alanyl-gamma-D-glutamyl-L-lysine + ADP + Phosphate + H+ | cytosol | 6.3.2.7 | - | -
UDP-N-acetylmuramoyl-L-alanyl-D-glutamyl-L-lysine:alanyl-D-alanine | ATP + Ala-Ala + UDP-N-acetylmuramoyl-L-alanyl-gamma-D-glutamyl-L-lysine => UDPMurAc(oyl-L-Ala-D-gamma-Glu-L-Lys-D-Ala-D-Ala) + ADP + Phosphate + H+ | cytosol | 6.3.2.10 | - | -

Genes: kki:KKKWG1_1896, net:Neut_0908, halk:CUU95_12670, hmo:HM1_1592, kki:KKKWG1_1898, psed:DM292_00360, tmai:FVE67_06405, kki:KKKWG1_0878, lxy:O159_16300, kki:KKKWG1_1032